One carbon pool by folate in Faecalibacterium sp. CAG:74
Subsystem of 1262897.0 (lanl/friendlyNets), a genome-scale metabolic model of Faecalibacterium sp. CAG:74. It holds 8 reactions and 5 genes.
The model file names no subsystems; reactions are grouped by the subsystem or pathway that their identifiers have in BiGG, VMH, KEGG or MetaCyc, so a group may be only a fragment of its pathway.

- 5-Methyltetrahydrofolate + NADP ⇌ 5-10-Methylenetetrahydrofolate + NADPH + H+ in the cytosol. 5-methyltetrahydrofolate:NADP+ oxidoreductase (EC 1.5.1.20), encoded by CDE49267.1.
- NADP + 5-10-Methylenetetrahydrofolate ⇌ 5-10-Methenyltetrahydrofolate + NADPH in the cytosol. 5,10-methylenetetrahydrofolate:NADP+ oxidoreductase (EC 1.5.1.5), encoded by CDE47268.1.
- H2O + 5-10-Methenyltetrahydrofolate ⇌ H+ + 10-Formyltetrahydrofolate in the cytosol. 5,10-Methenyltetrahydrofolate 5-hydrolase(decyclizing) (EC 3.5.4.9), encoded by CDE47268.1.
- N-Formyl-GAR + 2 H+ + Tetrahydrofolate ⇌ GAR + H2O + 5-10-Methenyltetrahydrofolate in the cytosol. rxn03005 (EC 2.1.2.2), encoded by CDE49871.1.
- H2O + 5-10-Methenyltetrahydrofolate ⇌ 5-Formyltetrahydrofolate + H+ in the cytosol. S-Aminomethyldihydrolipoylprotein:(6S)-tetrahydrofolate aminomethyltransferase (ammonia-forming) (EC 2.1.2.10), encoded by CDE47916.1.
- Folate + NADPH + H+ → NADP + Dihydrofolate in the cytosol. Dihydrofolate:NADP+ oxidoreductase (EC 1.5.1.3), no gene assigned.
- NADPH + H+ + Dihydrofolate → NADP + Tetrahydrofolate in the cytosol. 5,6,7,8-Tetrahydrofolate:NADP+ oxidoreductase (EC 1.5.1.3), no gene assigned.
- ATP + Formate + Tetrahydrofolate → ADP + Phosphate + 10-Formyltetrahydrofolate in the cytosol. Formate:tetrahydrofolate ligase (ADP-forming) (EC 6.3.4.3), encoded by CDE48151.1.